Pathway: Tryptophan metabolism - Pseudomonas aeruginosa LESB58
KEGG pathway pag00380
Organism: Pseudomonas aeruginosa LESB58 (Prokaryotes > Bacteria > other Gammaproteobacteria > Pseudomonas)
Projected from a reference pathway through KEGG orthologs, so not all of it need apply to this organism.
Class: Metabolism > Amino acid metabolism

Reactions:
  L-Tryptophan => L-Formylkynurenine. L-Tryptophan + Oxygen <=> L-Formylkynurenine (R00678, EC 1.13.11.11). Catalysed by tryptophan 2,3-dioxygenase: PLES_27151.
  L-Formylkynurenine => L-Kynurenine. L-Formylkynurenine + H2O <=> Formate + L-Kynurenine (R01959, EC 3.5.1.9). Catalysed by arylformamidase: kynB (PLES_32401).
  3-Hydroxy-L-kynurenine => 3-Hydroxyanthranilate. 3-Hydroxy-L-kynurenine + H2O <=> 3-Hydroxyanthranilate + L-Alanine (R02668, EC 3.7.1.3). Catalysed by kynureninase: PLES_32411.
  3-Hydroxyanthranilate => Cinnavalininate. 2 3-Hydroxyanthranilate + 4 Oxygen <=> Cinnavalininate + 2 Superoxide + 2 Hydrogen peroxide + 2 H+ (R02670, EC 1.11.1.6). Catalysed by catalase: katA (PLES_06911), katE (PLES_31791), katB (PLES_49981).
  Indole-3-acetaldehyde => Indole-3-acetate. Indole-3-acetaldehyde + NAD+ + H2O <=> Indole-3-acetate + NADH + H+ (R02678, EC 1.2.1.3). Catalysed by aldehyde dehydrogenase (NAD+): PLES_52851.
  (Indol-3-yl)acetamide => Indole-3-acetate. (Indol-3-yl)acetamide + H2O <=> Indole-3-acetate + Ammonia (R03096, EC 3.5.1.4). Catalysed by amidase: PLES_07641, amiE (PLES_16981), PLES_46261, PLES_47201.
  L-Formylkynurenine => Formylanthranilate. L-Formylkynurenine + H2O <=> Formylanthranilate + L-Alanine (R03936, EC 3.7.1.3). Catalysed by kynureninase: PLES_32411.
  Formylanthranilate => Anthranilate. Formylanthranilate + H2O <=> Formate + Anthranilate (R00988, EC 3.5.1.9). Catalysed by arylformamidase: kynB.
  L-Kynurenine => Anthranilate. L-Kynurenine + H2O <=> Anthranilate + L-Alanine (R00987, EC 3.7.1.3). Catalysed by kynureninase: PLES_32411.
  3-Hydroxykynurenamine => 4,8-Dihydroxyquinoline. 3-Hydroxykynurenamine + Oxygen <=> 4,8-Dihydroxyquinoline + Ammonia + Hydrogen peroxide (R04907, EC 1.4.3.4). Catalysed by monoamine oxidase: PLES_04191.
  2-Oxoadipate => Glutaryl-CoA. 2-Oxoadipate + CoA + NAD+ <=> Glutaryl-CoA + CO2 + NADH + H+ (R01933, EC 1.2.1.-). Catalysed by dihydrolipoyl dehydrogenase: PLES_26171, lpdV (PLES_30541), lpdG (PLES_37401), lpd3 (PLES_52141); 2-oxoglutarate dehydrogenase E2 component (dihydrolipoamide succinyltransferase): sucB (PLES_37411).
  Glutaryl-CoA => Crotonoyl-CoA. Glutaryl-CoA + Electron-transferring flavoprotein <=> Crotonoyl-CoA + Reduced electron-transferring flavoprotein + CO2 (R02488, EC 1.3.8.6). Catalysed by glutaryl-CoA dehydrogenase: gcdH (PLES_04431).
  Crotonoyl-CoA => (S)-3-Hydroxybutanoyl-CoA. (S)-3-Hydroxybutanoyl-CoA <=> Crotonoyl-CoA + H2O (R03026, EC 4.2.1.17). Catalysed by enoyl-CoA hydratase: PLES_14431, PLES_36971; 3-hydroxyacyl-CoA dehydrogenase / enoyl-CoA hydratase / 3-hydroxybutyryl-CoA epimerase: PLES_35921; 3-hydroxyacyl-CoA dehydrogenase / enoyl-CoA hydratase / 3-hydroxybutyryl-CoA epimerase / enoyl-CoA isomerase: faoA (PLES_20481).
  (S)-3-Hydroxybutanoyl-CoA => Acetoacetyl-CoA. (S)-3-Hydroxybutanoyl-CoA + NAD+ <=> Acetoacetyl-CoA + NADH + H+ (R01975, EC 1.1.1.35). Catalysed by 3-hydroxyacyl-CoA dehydrogenase / enoyl-CoA hydratase / 3-hydroxybutyryl-CoA epimerase: PLES_35921; 3-hydroxyacyl-CoA dehydrogenase / enoyl-CoA hydratase / 3-hydroxybutyryl-CoA epimerase / enoyl-CoA isomerase: faoA.
  Acetoacetyl-CoA => Acetyl-CoA. 2 Acetyl-CoA <=> CoA + Acetoacetyl-CoA (R00238, EC 2.3.1.9). Catalysed by acetyl-CoA C-acetyltransferase: PLES_10521, PLES_27411, atoB (PLES_33221), PLES_35931, PLES_51701.
  5-Hydroxy-N-formylkynurenine => 5-Hydroxykynurenine. 5-Hydroxy-N-formylkynurenine + H2O <=> 5-Hydroxykynurenine + Formate (R04911, EC 3.5.1.9). Catalysed by arylformamidase: kynB.
  5-Hydroxykynurenamine => 4,6-Dihydroxyquinoline. 5-Hydroxykynurenamine + H2O + Oxygen <=> 4,6-Dihydroxyquinoline + Ammonia + Hydrogen peroxide + H2O (R04908, EC 1.4.3.4). Catalysed by monoamine oxidase: PLES_04191.
  Serotonin => 5-Hydroxyindoleacetaldehyde. Serotonin + H2O + Oxygen <=> 5-Hydroxyindoleacetaldehyde + Ammonia + Hydrogen peroxide (R02908, EC 1.4.3.4). Catalysed by monoamine oxidase: PLES_04191.
  5-Hydroxyindoleacetaldehyde => 5-Hydroxyindoleacetate. 5-Hydroxyindoleacetaldehyde + NAD+ + H2O <=> 5-Hydroxyindoleacetate + H+ + NADH (R04903, EC 1.2.1.3). Catalysed by aldehyde dehydrogenase (NAD+): PLES_52851.
  Tryptamine => Indole-3-acetaldehyde. Tryptamine + H2O + Oxygen <=> Indole-3-acetaldehyde + Ammonia + Hydrogen peroxide (R02173, EC 1.4.3.4). Catalysed by monoamine oxidase: PLES_04191.

Compounds on the reference map, across all species:
Acetyl-CoA; L-Tryptophan; Anthranilate; 2-Oxoadipate; L-Kynurenine; Indolepyruvate; Acetoacetyl-CoA; Tryptamine; Indole; Glutaryl-CoA; 3-Hydroxyanthranilate; Indole-3-acetaldehyde; 5-Hydroxy-L-tryptophan; Serotonin; Crotonoyl-CoA; Indole-3-acetate; Indole-3-ethanol; N-Acetylserotonin; 7,8-Dihydroxykynurenate; (S)-3-Hydroxybutanoyl-CoA; 7,8-Dihydro-7,8-dihydroxykynurenate; 4-(2-Aminophenyl)-2,4-dioxobutanoate; Melatonin; 4-Hydroxy-2-quinolinecarboxylic acid; 2-Aminophenol; 2-Aminophenoxazin-3-one; N-Acetylisatin; 2-Aminomuconate; N-Acetylindoxyl; Xanthurenic acid; (Indol-3-yl)acetamide; L-Formylkynurenine; 2,3-Dihydroxyindole; Indole-3-acetaldehyde oxime; 3-Indoleacetonitrile; 3-Hydroxy-L-kynurenine; (Indol-3-yl)glycolaldehyde; gamma-Oxalocrotonate; 2-Formylaminobenzaldehyde; Quinolinate; 2-Aminomuconate semialdehyde; 2-Amino-3-carboxymuconate semialdehyde; 5-Hydroxyindoleacetaldehyde; 5-Hydroxyindoleacetate; 3-Hydroxykynurenamine; 4,8-Dihydroxyquinoline; 5-Hydroxykynurenamine; 4,6-Dihydroxyquinoline; Cinnavalininate; 5-(3'-Carboxy-3'-oxopropenyl)-4,6-dihydroxypicolinate; Formyl-N-acetyl-5-methoxykynurenamine; 6-Hydroxymelatonin; 3-Methylindolepyruvate; 4-(2-Amino-3-hydroxyphenyl)-2,4-dioxobutanoate; 5-Hydroxyindolepyruvate; Formyl-5-hydroxykynurenamine; 5-Hydroxy-N-formylkynurenine; 5-Hydroxykynurenine; 4-(2-Amino-5-hydroxyphenyl)-2,4-dioxobutanoate; Formylanthranilate; 5-(2'-Formylethyl)-4,6-dihydroxypicolinate; 5-(2'-Carboxyethyl)-4,6-dihydroxypicolinate; 5-(3'-Carboxy-3'-oxopropyl)-4,6-dihydroxypicolinate; Indoxyl; 5-Methoxytryptamine; 5-Methoxyindoleacetate; 6-Hydroxykynurenate; 8-Methoxykynurenate; 3-Methoxyanthranilate; 5-Hydroxyindoleacetylglycine; 3-Methyldioxyindole; 2-Formaminobenzoylacetate; Glucobrassicin; N-Methylserotonin; N-Methyltryptamine; Skatole; Picolinic acid; Indolylmethylthiohydroximate; Indolylmethyl-desulfoglucosinolate; S-(Indolylmethylthiohydroximoyl)-L-cysteine; N-Hydroxyl-tryptamine; (R)-(Indol-3-yl)lactate; 2-Oxoindole-3-acetate

Related pathways:
  Glycolysis / Gluconeogenesis; Benzoate degradation; Phenylalanine, tyrosine and tryptophan biosynthesis; Aminobenzoate degradation; Nicotinate and nicotinamide metabolism
